Lipopolysaccharide biosynthesis in Campylobacter jejuni subsp jejuni LMG 23216
Subsystem of AGORA2 Campylobacter jejuni subsp jejuni LMG 23216, a genome-scale metabolic model of Campylobacter jejuni subsp jejuni LMG 23216, version 2.01. It holds 30 reactions and 16 genes.

1. 3-deoxy-D-manno-octulosonic-acid 8-phosphate synthease, reversible, EC 2.5.1.55
   D-Arabinose 5-phosphate + H2O + Phosphoenolpyruvate <=> 3-Deoxy-D-manno-octulosonate 8-phosphate + phosphate  (cytosol)
   Genes: CJE100_RS05100
   MetaNetX MNXR3176

2. 3-deoxy-manno-octulosonate-8-phosphatase, EC 3.1.3.45
   H2O + 3-Deoxy-D-manno-octulosonate 8-phosphate => 3-Deoxy-D-manno-2-octulosonate + phosphate  (cytosol)
   Genes: CJE100_RS01600 or WP_002871341.1
   MetaNetX MNXR3175

3. 3-deoxy-manno-octulosonate cytidylyltransferase, EC 2.7.7.38
   CTP + 3-Deoxy-D-manno-2-octulosonate => CMP-3-deoxy-D-manno-octulosonate + Diphosphate  (cytosol)
   Genes: WP_002871409.1 or CJE100_RS01220
   MetaNetX MNXR69298

4. 3-deoxy-D-manno-octulosonic acid transferase, EC 2.4.99.13
   CMP-3-deoxy-D-manno-octulosonate + KDO-lipid IV(A) <=> CMP + H+ + KDO(2)-lipid IV(A)  (cytosol)
   MetaNetX MNXR3620

5. Endotoxin Synthesis (lauroyl transferase), EC 2.3.1.-
   Dodecanoyl-ACP (n-C12:0ACP) + KDO(2)-lipid IV(A) => acyl carrier protein + KDO(2)-lipid IV(A) with laurate  (cytosol)
   Genes: CJE100_RS06940
   MetaNetX MNXR37169

6. Endotoxin Synthesis (myristoyl transferase), EC 2.3.1.-
   KDO(2)-lipid IV(A) with laurate + Myristoyl-ACP (n-C14:0ACP) => acyl carrier protein + KDO(2)-lipid (A)  (cytosol)
   MetaNetX MNXR26675

7. heptosyltransferase I (LPS core synthesis), EC 2.4.1.-
   ADP-L-glycero-D-manno-heptose + KDO(2)-lipid (A) => ADP + H+ + heptosyl-kdo2-lipidA  (cytosol)
   Genes: WP_002870502.1 or CJE100_RS06935
   MetaNetX MNXR2941

8. heptosyltransferase II (LPS core synthesis), EC 2.4.1.-
   ADP-L-glycero-D-manno-heptose + heptosyl-kdo2-lipidA => ADP + H+ + heptosyl-heptosyl-kdo2-lipidA  (cytosol)
   Genes: CJE100_RS06995
   MetaNetX MNXR2942

9. LPS heptose kinase I (LPS core synthesis), EC 2.7.1.166
   ATP + heptosyl-heptosyl-kdo2-lipidA => ADP + H+ + phospho-heptosyl-heptosyl-kdo2-lipidA  (cytosol)
   MetaNetX MNXR69227

10. heptosyltransferase III (LPS core synthesis), EC 2.4.1.-
   ADP-L-glycero-D-manno-heptose + phospho-heptosyl-heptosyl-kdo2-lipidA => ADP + H+ + heptosyl-phospho-heptosyl-heptosyl-kdo2-lipidA  (cytosol)
   MetaNetX MNXR83108

11. LPS heptose kinase II (LPS core synthesis), EC 2.7.1.167
   ATP + heptosyl-phospho-heptosyl-heptosyl-kdo2-lipidA => ADP + H+ + phospho-heptosyl-phospho-heptosyl-heptosyl-kdo2-lipidA  (cytosol)
   MetaNetX MNXR69228

12. 3-deoxy-D-manno-octulosonic acid transferase III (LPS core biosynthesis), EC 2.4.99.12
   CMP-3-deoxy-D-manno-octulosonate + phospho-heptosyl-phospho-heptosyl-heptosyl-kdo2-lipidA => CMP + H+ + kdo-phospho-heptosyl-phospho-heptosyl-heptosyl-kdo2-lipidA  (cytosol)
   MetaNetX MNXR69478

13. rhamnosyltransferase I (LPS core biosynthesis), EC 2.4.1.-
   dTDP-L-rhamnose + kdo-phospho-heptosyl-phospho-heptosyl-heptosyl-kdo2-lipidA => dTDP + H+ + inner core oligosaccharide lipid A (E coli)  (cytosol)
   MetaNetX MNXR94267

14. glucosyltransferase I (LPS core synthesis), EC 2.4.1.-
   inner core oligosaccharide lipid A (E coli) + UDPglucose => glucosyl-inner core oligosaccharide lipid A + H+ + UDP  (cytosol)
   MetaNetX MNXR94192

15. galactosyltransferase I (LPS core synthesis), EC 2.4.1.-
   glucosyl-inner core oligosaccharide lipid A + UDPglucose => galactosyl-glucosyl-inner core oligosaccharide lipid A + H+ + UDP  (cytosol)
   MetaNetX MNXR69104

16. glucosyltransferase II (LPS core synthesis), EC 2.4.1.-
   galactosyl-glucosyl-inner core oligosaccharide lipid A + UDPglucose => glucosyl-galactosyl-glucosyl-inner core oligosaccharide lipid A + H+ + UDP  (cytosol)
   MetaNetX MNXR69158

17. glucosyltransferase III (LPS core synthesis), EC 2.4.1.-
   glucosyl-galactosyl-glucosyl-inner core oligosaccharide lipid A + UDPglucose => glucosyl-glucosyl-galactosyl-glucosyl-inner core oligosaccharide lipid A + H+ + UDP  (cytosol)
   MetaNetX MNXR69159

18. heptosyltransferase IV (LPS core synthesis), EC 2.4.1.56
   ADP-L-glycero-D-manno-heptose + glucosyl-glucosyl-galactosyl-glucosyl-inner core oligosaccharide lipid A => ADP + core oligosaccharide lipid A + H+  (cytosol)
   MetaNetX MNXR83109

19. 3-deoxy-D-manno-octulosonic acid transferase, EC 2.4.99.12
   CMP-3-deoxy-D-manno-octulosonate + 2,3,23-Tetrakis(beta-hydroxymyristoyl)-D-glucosaminyl-1,6-beta-D-glucosamine 1,4-bisphosphate => CMP + H+ + KDO-lipid IV(A)  (cytosol)
   MetaNetX MNXR3619

20. sedoheptulose 7-phosphate isomerase (reversible), EC 5.3.1.-
   Sedoheptulose 7-phosphate <=> D-Glycero-D-manno-heptose 7-phosphate  (cytosol)
   MetaNetX MNXR19002

21. D-glycero-D-manno-heptose 7-phosphate kinase, EC 2.7.1.167, 2.7.7.70
   ATP + D-Glycero-D-manno-heptose 7-phosphate => ADP + D-Glycero-D-manno-heptose 1,7-bisphosphate + H+  (cytosol)
   MetaNetX MNXR58824

22. D-glycero-D-manno-heptose 1,7-bisphosphate phosphatase, EC 3.1.3.82, 3.1.3.83
   D-Glycero-D-manno-heptose 1,7-bisphosphate + H2O => D-Glycero-D-manno-heptose 1-phosphate + phosphate  (cytosol)
   Genes: CJE100_RS07015
   MetaNetX MNXR2786

23. D-glycero-D-manno-hepose 1-phosphate adenyltransferase, EC 2.7.1.167, 2.7.7.70
   ATP + D-Glycero-D-manno-heptose 1-phosphate + H+ => ADP-D-glycero-D-manno-heptose + Diphosphate  (cytosol)
   MetaNetX MNXR74523

24. ADP-D-glycero-D-manno-heptose epimerase, EC 5.1.3.20
   ADP-D-glycero-D-manno-heptose => ADP-L-glycero-D-manno-heptose  (cytosol)
   Genes: CJE100_RS07010
   MetaNetX MNXR74422

25. dTDP-4-dehydrorhamnose reductase, reversible, EC 1.1.1.133
   dTDP-4-dehydro-6-deoxy-L-mannose(2-) + H+ + NADPH <=> dTDP-L-rhamnose + NADP+  (cytosol)
   MetaNetX MNXR69950

26. UDP-3-O-acetylglucosamine deacetylase, EC 3.5.1.108
   H2O + UDP-3-O-(3-hydroxytetradecanoyl)-N-acetylglucosamine => Acetate + UDP-3-O-(3-hydroxytetradecanoyl)-D-glucosamine  (cytosol)
   Genes: WP_002859351.1 or CJE100_RS07575
   MetaNetX MNXR56025

27. UDP-3-O-(3-hydroxymyristoyl)glucosamine acyltransferase, EC 2.3.1.191
   (R)-3-Hydroxytetradecanoyl-[acyl-carrier protein] + UDP-3-O-(3-hydroxytetradecanoyl)-D-glucosamine => acyl carrier protein + H+ + UDP-2,3-bis(3-hydroxytetradecanoyl)glucosamine  (cytosol)
   Genes: CJE100_RS04235
   MetaNetX MNXR38093

28. Lipid A disaccaride synthase, EC 2.4.1.182
   2,3-Bis(3-hydroxytetradecanoyl)-beta-D-glucosaminyl 1-phosphate + UDP-2,3-bis(3-hydroxytetradecanoyl)glucosamine => H+ + Lipid A Disaccharide + UDP  (cytosol)
   Genes: CJE100_RS04745 or WP_002870845.1
   MetaNetX MNXR55674

29. Tetraacyldisaccharide 4kinase, EC 2.7.1.130
   ATP + Lipid A Disaccharide => ADP + H+ + 2,3,23-Tetrakis(beta-hydroxymyristoyl)-D-glucosaminyl-1,6-beta-D-glucosamine 1,4-bisphosphate  (cytosol)
   MetaNetX MNXR5010

30. UDP-sugar hydrolase, EC 3.6.1.45
   H2O + UDP-2,3-bis(3-hydroxytetradecanoyl)glucosamine => 2 H+ + 2,3-Bis(3-hydroxytetradecanoyl)-beta-D-glucosaminyl 1-phosphate + UMP  (cytosol)
   MetaNetX MNXR5314

Genes: CJE100_RS07010, CJE100_RS06940, CJE100_RS07015, WP_002870502.1, CJE100_RS06935, CJE100_RS06995, WP_002871409.1, CJE100_RS01220, CJE100_RS01600, WP_002871341.1, CJE100_RS05100, CJE100_RS04745, WP_002870845.1, CJE100_RS04235, WP_002859351.1, CJE100_RS07575